ArabidopsisCoreModel (emilpaulitz/PCM): oxidative phosphorylation
Organism: Arabidopsis thaliana
3 reactions and 47 genes.
The model file names no subsystems; reactions are grouped by the subsystem or pathway that their identifiers have in BiGG, VMH, KEGG or MetaCyc, so a group may be only a fragment of its pathway.

1. NADH dehydrogenase (Q), EC 7.1.1.2
   5 H+ [mitochondrion] + NADH [mitochondrion] + Ubiquinone [mitochondrion] => NAD+ [mitochondrion] + Ubiquinol [mitochondrion] + 4 H+ [intermembraneSpace]
   Genes: (ATMG01275 or ATMG01120 or ATMG00516) and (ATMG00285 or ATMG01320) and ATMG00990 and (nad4 [ATMG00580] or nad4L [ATMG00650]) and (ATMG00513 or ATMG00665 or ATMG00060) and nad6 [ATMG00270] and nad7 [ATMG00510] and nad9 [ATMG00070] and EMB1467 [AT5G37510] and AT5G11770 and (AT1G79010 or AT1G16700) and CI51 [AT5G08530] and AT4G02580

2. Cytc reductase, EC 7.1.1.8
   2 H+ [mitochondrion] + Ubiquinol [mitochondrion] + 2 Oxidized cytochrome c [mitochondrion] => Ubiquinone [mitochondrion] + 4 H+ [intermembraneSpace] + 2 Reduced cytochrome c [mitochondrion]
   Genes: (AT1G51980 or MPPalpha [AT3G16480]) and MPPBETA [AT3G02090] and (AT2G07727 or AT2G07727 [ATMG00220]) and (AT3G27240 or AT5G40810) and (AT5G13440 or AT5G13430) and (AT2G01090 or AT1G15120) and (AT4G32470 or AT5G25450) and (AT3G10860 or AT5G05370) and AT3G52730

3. Cytc oxidase, EC 7.1.1.9
   8 H+ [mitochondrion] + 4 Reduced cytochrome c [mitochondrion] + O2 [mitochondrion] => 2 H2O [mitochondrion] + 4 H+ [intermembraneSpace] + 4 Oxidized cytochrome c [mitochondrion]
   Genes: cox1 [ATMG01360] and cox2 [ATMG00160] and ATMG00730 and (AT3G15640 or AT1G80230) and (AT2G47380 or AT3G62400 or AT5G61310) and AT4G37380 and (COX6B [AT1G22450] or AT5G57815 or AT4G28060)

Genes: ATMG01275, ATMG01120, ATMG00516, ATMG00285, ATMG01320, ATMG00990, nad4, nad4L, ATMG00513, ATMG00665, ATMG00060, nad6, nad7, nad9, EMB1467, AT5G11770, AT1G79010, AT1G16700, CI51, AT4G02580, AT1G51980, MPPalpha, MPPBETA, AT2G07727, AT3G27240, AT5G40810, AT5G13440, AT5G13430, AT2G01090, AT1G15120, AT4G32470, AT5G25450, AT3G10860, AT5G05370, AT3G52730, cox1, cox2, ATMG00730, AT3G15640, AT1G80230, AT2G47380, AT3G62400, AT5G61310, AT4G37380, COX6B, AT5G57815, AT4G28060